AGORA2 Bacillus cereus HuA4 10: Butanoate metabolism
Organism: Bacillus cereus HuA4 10
13 reactions and 21 genes.

- Acetoacetyl-CoA + Acetate ⇌ Acetoacetate + Acetyl-CoA in the cytosol. Acetyl-CoA:acetoacetyl-CoA transferase, reversible (EC 2.8.3.8), encoded by IGC_RS16080 and IGC_RS16085. MetaNetX MNXR340.
- (R)-3-hydroxybutyrate + NAD+ ⇌ Acetoacetate + H+ + NADH in the cytosol. (R)-3-Hydroxybutanoate:NAD+ oxidoreductase (EC 1.1.1.30), encoded by IGC_RS07650 or WP_002145948.1. MetaNetX MNXR943.
- (R)-Acetoin + CoA + NAD+ ⇌ Acetaldehyde + Acetyl-CoA + H+ + NADH in the cytosol. acetoin dehydrogenase complex (EC 2.3.1.190), no gene assigned. MetaNetX MNXR9077.
- Acetate + Butanoyl-CoA ⇌ Acetyl-CoA + Butyrate in the cytosol. Acetyl-CoA:butyrate-CoA transferase, reversible (EC 2.8.3.8), encoded by IGC_RS16085 and IGC_RS16080. MetaNetX MNXR980.
- ATP + Butyrate ⇌ ADP + Butanoyl phosphate in the cytosol. Butyrate kinase, reversible (EC 2.7.2.7), encoded by WP_002145828.1 or IGC_RS06950. MetaNetX MNXR6040.
- (S)-2-Acetolactate + H+ → (R)-Acetoin + CO2 in the cytosol. acetolactate decarboxylase (EC 4.1.1.5), encoded by WP_002150291.1 or IGC_RS22790. MetaNetX MNXR79588.
- R R 2 3 Butanediol + NAD+ ⇌ (R)-Acetoin + H+ + NADH in the cytosol. R R butanediol dehydrogenase (EC 1.1.1.4), encoded by IGC_RS27250. MetaNetX MNXR79587.
- Hydroxymethylglutaryl-CoA → Acetoacetate + Acetyl-CoA in the cytosol. Hydroxymethylglutaryl-CoA lyase (EC 4.1.3.4), encoded by IGC_RS14915 or WP_002147826.1. MetaNetX MNXR2984.
- Acetoacetyl-CoA + H+ + NADPH → (S)-3-hydroxybutanoyl-CoA(4-) + NADP+ in the cytosol. acetoacetyl-CoA reductase reversible, encoded by (IGC_RS01085 or WP_002144708.1) or (WP_002144708.1 or IGC_RS01085).
- (S,S)-2,3-Butanediol + NAD+ ⇌ (S)-Acetoin + H+ + NADH in the cytosol. (S,S)-Butane-2,3-diol:NAD+ oxidoreductase (EC 1.1.1.76), encoded by IGC_RS27250. MetaNetX MNXR7182.
- H2O + NAD+ + Succinic semialdehyde ⇌ 2 H+ + NADH + Succinate in the cytosol. succinate-semialdehyde dehydrogenase (NAD), reversible (EC 1.2.1.16, 1.2.1.24), encoded by WP_002150819.1 or WP_002148122.1. MetaNetX MNXR4909.
- crotonoyl-CoA(4-) + H+ + NADH ⇌ Butanoyl-CoA + NAD+ in the cytosol. acyl-CoA dehydrogenase (butanoyl-CoA) (EC 1.3.8.1), encoded by IGC_RS01095 or IGC_RS01090 or IGC_RS15875 or IGC_RS12015 or IGC_RS02580. MetaNetX MNXR410.
- Butanoyl-CoA + FAD → crotonoyl-CoA(4-) + FADH2 in the cytosol. acyl-CoA dehydrogenase (butanoyl-CoA), encoded by IGC_RS14930.